Path2Models BMID000000141632: Polyketide sugar unit biosynthesis
Organism: Vibrio fischeri (strain ATCC 700601 / ES114)
4 reactions and 10 genes.
The model assigns no subsystems; reactions are grouped by the KEGG pathway of their KEGG reaction, so a group may be only a fragment of its pathway. Arrows are two-way because the pipeline did not curate directions.

1. dTDP-4-dehydro-6-deoxy-D-glucose 3,5-epimerase (MNXR20325_i), EC 5.1.3.13
   dTDP-4-dehydro-6-deoxy-L-mannose(2-) <=> dTDP-4-dehydro-6-deoxy-alpha-D-glucose  (intracellular)
   Genes: rfbC or MetaCyc_GIWP_167_MONOMER
   KEGG R06514

2. dTDPglucose 4,6-hydro-lyase (MNXR5009_i), EC 4.2.1.46
   H2O + dTDP-4-dehydro-6-deoxy-alpha-D-glucose <=> dTDP-alpha-D-glucose  (intracellular)
   Genes: rffG or VF_RS00915 or MetaCyc_GIWP_165_MONOMER or MetaCyc_GIWP_168_MONOMER or MetaCyc_GIWP_186_MONOMER or MetaCyc_GIWP_1452_MONOMER
   KEGG R06513

3. dTTP:alpha-D-glucose-1-phosphate thymidylyltransferase (MNXR31449_i), EC 2.7.7.24, 2.7.7.33
   H(+) + diphosphate(3-) + dTDP-alpha-D-glucose <=> H(+) + dTTP(3-) + alpha-D-glucose 1-phosphate(2-)  (intracellular)
   Genes: rfbA or MetaCyc_GIWP_166_MONOMER
   KEGG R02328

4. dTDP-6-deoxy-L-talose:NADP+ 4-oxidoreductase (MNXR19172_i), EC 1.1.1.133, 1.1.1.134
   H(+) + dTDP-4-dehydro-6-deoxy-L-mannose(2-) + NADPH <=> NADP(+) + dTDP-6-deoxy-beta-L-mannose  (intracellular)
   Genes: MetaCyc_GIWP_168_MONOMER
   KEGG R02776, R02777

Genes: rfbC, MetaCyc_GIWP_167_MONOMER, rffG, VF_RS00915, MetaCyc_GIWP_165_MONOMER, MetaCyc_GIWP_168_MONOMER, MetaCyc_GIWP_186_MONOMER, MetaCyc_GIWP_1452_MONOMER, rfbA, MetaCyc_GIWP_166_MONOMER